380_genome (pavan-kumar-s/community_modelling): UDP-N-acetyl-D-galactosamine biosynthesis III
Organism: an organism or community that the file does not name
6 reactions and 2 genes.

1. D-glucose-6-phosphate aldose-ketose-isomerase (rxn00558_c0), EC 5.3.1.9
   D-glucose-6-phosphate ⇌ D-fructose-6-phosphate  (cytosol)
   Genes: NODE_2_126438_125131
   KEGG R00771; MetaNetX MNXR106678

2. L-glutamine:D-fructose-6-phosphate isomerase (deaminating) (rxn00555_c0), EC 2.6.1.16, 5.3.1.19
   L-Glutamine + D-fructose-6-phosphate ⇌ L-Glutamate + D-Glucosamine phosphate  (cytosol)
   Genes: NODE_3_480404_482227
   KEGG R00768; MetaNetX MNXR106675

3. L-glutamine:D-fructose-6-phosphate isomerase (deaminating) (rxn15064_c0), EC 2.6.1.16, 5.3.1.19
   L-Glutamine + 6-O-phosphonato-beta-D-fructofuranose ⇌ L-Glutamate + D-Glucosamine phosphate  (cytosol)
   Genes: NODE_3_480404_482227

4. beta-D-Glucose 6-phosphate ketol-isomerase (rxn02380_c0), EC 5.3.1.9
   beta-D-Glucose 6-phosphate ⇌ D-fructose-6-phosphate  (cytosol)
   Genes: NODE_2_126438_125131

5. alpha-D-Glucose 6-phosphate ketol-isomerase (rxn01977_c0), EC 5.3.1.9
   D-glucose-6-phosphate ⇌ beta-D-Glucose 6-phosphate  (cytosol)
   Genes: NODE_2_126438_125131

6. alpha-D-Glucose 6-phosphate ketol-isomerase (rxn15364_c0), EC 5.3.1.9
   6-O-phosphonato-alpha-D-glucopyranose ⇌ 6-O-phosphonato-beta-D-fructofuranose  (cytosol)
   Genes: NODE_2_126438_125131